Cell Envelope Biosynthesis in Bacillus subtilis subsp. subtilis str. 168
Subsystem of ih1_transposed_filled_constrained (YahyaFarooqi/AntiGEM), a genome-scale metabolic model of Bacillus subtilis subsp. subtilis str. 168. It holds 17 reactions and 18 genes.
The model file names no subsystems; reactions are grouped by the subsystem or pathway that their identifiers have in BiGG, VMH, KEGG or MetaCyc, so a group may be only a fragment of its pathway.

1. D-alanine-D-alanine ligase (reversible), EC 6.3.2.4
   2 D-Alanine + ATP ⇌ ADP + D-Alanyl-D-alanine + H+ + Phosphate  (cytosol)
   Genes: ddlA [BSU04560]

2. UDP-N-acetylmuramoyl-L-alanyl-D-glutamyl-meso-2,6-diaminopimeloyl-D-alanyl-D-alanine synthetase, EC 6.3.2.10
   D-Alanyl-D-alanine + ATP + UDP-N-acetylmuramoyl-L-alanyl-D-gamma-glutamyl-meso-2,6-diaminopimelate → ADP + H+ + Phosphate + UDP-N-acetylmuramoyl-L-alanyl-D-glutamyl-meso-2,6-diaminopimeloyl-D-alanyl-D-alanine  (cytosol)
   Genes: murF [BSU04570]

3. Phospho-N-acetylmuramoyl-pentapeptide-transferase (meso-2,6-diaminopimelate), EC 2.7.8.13
   Undecaprenyl phosphate + UDP-N-acetylmuramoyl-L-alanyl-D-glutamyl-meso-2,6-diaminopimeloyl-D-alanyl-D-alanine → Undecaprenyl-diphospho-N-acetylmuramoyl-L-alanyl-D-glutamyl-meso-2,6-diaminopimeloyl-D-alanyl-D-alanine + UMP  (cytosol)
   Genes: mraY [BSU15190]

4. UDP-N-acetylglucosamine-N-acetylmuramyl-(pentapeptide)pyrophosphoryl-undecaprenol N-acetylglucosamine transferase, EC 2.4.1.227
   UDP-N-acetyl-D-glucosamine + Undecaprenyl-diphospho-N-acetylmuramoyl-L-alanyl-D-glutamyl-meso-2,6-diaminopimeloyl-D-alanyl-D-alanine → H+ + Undecaprenyl-diphospho-N-acetylmuramoyl-(N-acetylglucosamine)-L-ala-D-glu-meso-2,6-diaminopimeloyl-D-ala-D-ala + UDP  (cytosol)
   Genes: murG [BSU15220]

5. Glucosamine-1-phosphate N-acetyltransferase, EC 2.3.1.4, 2.3.1.157
   Acetyl-CoA + D-Glucosamine 1-phosphate ⇌ N-Acetyl-D-glucosamine 1-phosphate + CoA + H+  (cytosol)
   Genes: glmU [BSU00500]

6. UDP-N-acetylglucosamine diphosphorylase, EC 2.7.7.23
   N-Acetyl-D-glucosamine 1-phosphate + H+ + UTP ⇌ Diphosphate + UDP-N-acetyl-D-glucosamine  (cytosol)
   Genes: glmU [BSU00500]

7. UDP-N-acetylglucosamine 2-epimerase, EC 5.1.3.14
   UDP-N-acetyl-D-glucosamine ⇌ UDP-N-acetyl-D-mannosamine  (cytosol)
   Genes: mnaA [BSU35660]

8. UDP-N-acetylglucosamine 1-carboxyvinyltransferase, EC 2.5.1.7
   Phosphoenolpyruvate + UDP-N-acetyl-D-glucosamine → Phosphate + UDP-N-acetyl-3-O-(1-carboxyvinyl)-D-glucosamine  (cytosol)
   Genes: murAA [BSU36760] or murAB [BSU37100]

9. UDP-N-acetylenolpyruvoylglucosamine reductase, EC 1.3.1.98
   H+ + NADPH + UDP-N-acetyl-3-O-(1-carboxyvinyl)-D-glucosamine → NADP+ + UDP-N-acetylmuramate  (cytosol)
   Genes: murB [BSU15230]

10. UDP-N-acetylmuramoyl-L-alanine synthetase, EC 6.3.2.8
   L-Alanine + ATP + UDP-N-acetylmuramate → ADP + H+ + Phosphate + UDP-N-acetylmuramoyl-L-alanine  (cytosol)
   Genes: murC [BSU29790]

11. UDP-N-acetylmuramoyl-L-alanyl-D-glutamate synthetase, EC 6.3.2.9
   ATP + D-Glutamate + UDP-N-acetylmuramoyl-L-alanine → ADP + H+ + Phosphate + UDP-N-acetylmuramoyl-L-alanyl-D-glutamate  (cytosol)
   Genes: murD [BSU15200]

12. UDP-N-acetylmuramoyl-L-alanyl-D-glutamyl-meso-2,6-diaminopimelate synthetase, EC 6.3.2.13
   Meso-2,6-Diaminoheptanedioate + ATP + UDP-N-acetylmuramoyl-L-alanyl-D-glutamate → ADP + H+ + Phosphate + UDP-N-acetylmuramoyl-L-alanyl-D-gamma-glutamyl-meso-2,6-diaminopimelate  (cytosol)
   Genes: murE [BSU15180]

13. UTP-glucose-1-phosphate uridylyltransferase (irreversible), EC 2.7.7.9, 2.7.7.64
   D-Glucose 1-phosphate + H+ + UTP ⇌ Diphosphate + UDPglucose  (cytosol)
   Genes: gtaB [BSU35670]

14. Glutamate racemase, EC 5.1.1.3
   D-Glutamate ⇌ L-Glutamate  (cytosol)
   Genes: murI [BSU26810] or rcmE [BSU28390]

15. Glutamine-fructose-6-phosphate transaminase, EC 2.6.1.16
   D-Fructose 6-phosphate + L-Glutamine → D-Glucosamine 6-phosphate + L-Glutamate  (cytosol)
   Genes: glmS [BSU01780]

16. Phosphoglucosamine mutase, EC 5.4.2.10
   D-Glucosamine 1-phosphate ⇌ D-Glucosamine 6-phosphate  (cytosol)
   Genes: glmM [BSU01770]

17. Undecaprenyl-diphosphatase
   H2O + Undecaprenyl diphosphate → H+ + Phosphate + Undecaprenyl phosphate  (cytosol)
   Genes: uppP [BSU31150]

Genes: ddlA, glmU, gtaB, murI, rcmE, glmS, murE, mnaA, murG, murAA, murAB, murD, murC, murB, uppP, murF, mraY, glmM